Cardiolipin Biosynthesis CL(15:0/i-22:0/25:0/a-25:0) (SMP0280002)

Organism: Mus musculus
Category: Metabolite Pathway / Metabolic

Description:
Cardiolipin (CL) is an important component of the inner mitochondrial membrane where it constitutes about 20% of the total lipid composition. It is essential for the optimal function of numerous enzymes that are involved in mitochondrial energy metabolism (Wikipedia). Cardiolipin biosynthesis occurs mainly in the mitochondria, but there also exists an alternative synthesis route for CDP-diacylglycerol that takes place in the endoplasmic reticulum. This second route may supplement this pathway. All membrane-localized enzymes are coloured dark green in the image. First, dihydroxyacetone phosphate (or glycerone phosphate) from glycolysis is used by the cytosolic enzyme glycerol-3-phosphate dehydrogenase [NAD(+)] to synthesize sn-glycerol 3-phosphate. Second, the mitochondrial outer membrane enzyme glycerol-3-phosphate acyltransferase esterifies an acyl-group to the sn-1 position of sn-glycerol 3-phosphate to form 1-acyl-sn-glycerol 3-phosphate (lysophosphatidic acid or LPA). Third, the enzyme 1-acyl-sn-glycerol-3-phosphate acyltransferase converts LPA into phosphatidic acid (PA or 1,2-diacyl-sn-glycerol 3-phosphate) by esterifying an acyl-group to the sn-2 position of the glycerol backbone. PA is then transferred to the inner mitochondrial membrane to continue cardiolipin synthesis. Fourth, magnesium-dependent phosphatidate cytidylyltransferase catalyzes the conversion of PA into CDP-diacylglycerol. Fifth, CDP-diacylglycerol--glycerol-3-phosphate 3-phosphatidyltransferase synthesizes phosphatidylglycerophosphate (PGP). Sixth, phosphatidylglycerophosphatase and protein-tyrosine phosphatase dephosphorylates PGP to form phosphatidylglycerol (PG). Last, cardiolipin synthase catalyzes the synthesis of cardiolipin by transferring a phosphatidyl group from a second CDP-diacylglycerol to PG. It requires a divalent metal cation cofactor.

References:
PMID 3027100, PMID 3755721, PMID 3015943, PMID 1721057, PMID 16682971, PMID 16141072